One subsystem of SRR9205990.asm1 (Gibbons-Lab/2021_microbiome_course_data), a genome-scale metabolic model of an organism or community that the file does not name: 16 reactions and 7 genes.
The model file names no subsystems; reactions are grouped by the subsystem or pathway that their identifiers have in BiGG, VMH, KEGG or MetaCyc, so a group may be only a fragment of its pathway.

1. Ampicilin  transport out via proton antiport TtgABC system  cytoplasmexternal
   Ampicillin [cytosol] + H+ [periplasm] → Ampicillin [extracellular space] + H+ [cytosol]
   Genes: k141_34_29 or (k141_44_45 and k141_59_71 and k141_68_120)

2. Ampicilin  transport out via proton antiport TtgABC system  periplasmexternal
   Ampicillin [periplasm] + H+ [periplasm] → Ampicillin [extracellular space] + H+ [cytosol]
   Genes: k141_34_29 or (k141_44_45 and k141_59_71 and k141_68_120)

3. Chloramphenicol extrusion
   Chloramphenicol [cytosol] + H+ [periplasm] → Chloramphenicol [extracellular space] + H+ [cytosol]
   Genes: k141_34_29 or (k141_44_45 and k141_59_71 and k141_68_120)

4. Chloramphenicol extrusion via ABC system
   ATP [cytosol] + Chloramphenicol [cytosol] + H2O [cytosol] → ADP [cytosol] + Chloramphenicol [extracellular space] + H+ [cytosol] + Phosphate [cytosol]
   Genes: k141_33_62

5. Formaldehyde extrusion pump
   Formaldehyde [cytosol] + H+ [periplasm] → Formaldehyde [extracellular space] + H+ [cytosol]
   Genes: k141_44_47 and k141_59_71

6. Formaldehyde extrusion  pp
   Formaldehyde [cytosol] + H+ [periplasm] → Formaldehyde [periplasm] + H+ [cytosol]
   Genes: k141_51_169

7. Indole transport out via proton antiport  cytosolexternal
   H+ [periplasm] + Indole [cytosol] → H+ [cytosol] + Indole [extracellular space]
   Genes: k141_34_29 or (k141_44_45 and k141_59_71 and k141_68_120)

8. Indole transport out via proton antiport  periplasmexternal
   H+ [periplasm] + Indole [periplasm] → H+ [cytosol] + Indole [extracellular space]
   Genes: k141_34_29 or (k141_44_45 and k141_59_71 and k141_68_120)

9. M xylene  transport out via proton antiport  cytosolexternal
   H+ [periplasm] + M-Xylene [cytosol] → H+ [cytosol] + M-Xylene [extracellular space]
   Genes: k141_34_29 or (k141_44_45 and k141_59_71 and k141_68_120)

10. M xylene transport out via proton antiport  periplasmexternal
   H+ [periplasm] + M-Xylene [periplasm] → H+ [cytosol] + M-Xylene [extracellular space]
   Genes: k141_34_29 or (k141_44_45 and k141_59_71 and k141_68_120)

11. Phenylethanol extrusiont via ABC system
   ATP [cytosol] + H2O [cytosol] + Phenylethyl alcohol [cytosol] → ADP [cytosol] + H+ [cytosol] + Phenylethyl alcohol [extracellular space] + Phosphate [cytosol]
   Genes: k141_33_62

12. P xylene  transport out via proton antiport  cytosolexternal
   H+ [periplasm] + P-methyltoluene [cytosol] → H+ [cytosol] + P-methyltoluene [extracellular space]
   Genes: k141_34_29 or (k141_44_45 and k141_59_71 and k141_68_120)

13. P xylene transport out via proton antiport  periplasmexternal
   H+ [periplasm] + P-methyltoluene [periplasm] → H+ [cytosol] + P-methyltoluene [extracellular space]
   Genes: k141_34_29 or (k141_44_45 and k141_59_71 and k141_68_120)

14. Toluene  transport out via proton antiport  cytosolexternal
   H+ [periplasm] + Toluene [cytosol] → H+ [cytosol] + Toluene [extracellular space]
   Genes: k141_34_29 or (k141_44_45 and k141_59_71 and k141_68_120)

15. Toluene transport out via proton antiport  periplasmexternal
   H+ [periplasm] + Toluene [periplasm] → H+ [cytosol] + Toluene [extracellular space]
   Genes: k141_34_29 or (k141_44_45 and k141_59_71 and k141_68_120)

16. Tetracycline transport via TtgABC  system
   H+ [periplasm] + Tetracycline [cytosol] → H+ [cytosol] + Tetracycline [extracellular space]
   Genes: k141_34_29 or (k141_44_45 and k141_59_71 and k141_68_120)

Genes: k141_34_29, k141_44_45, k141_59_71, k141_68_120, k141_33_62, k141_44_47, k141_51_169

Subsystem: Transport, solvent extrusion